Generated by homology with MetaCyc database (JunGeng/Microbiota-D3): L-lysine biosynthesis V
Organism: Clostridiales bacterium
4 reactions and 7 genes.

1. homoisocitrate hydro-lyase;cis-homoaconitate hydratase, EC 4.2.1.36
   (1R,2S)-homoisocitrate ⇌ cis-homoaconitate + H2O  (system)
   Genes: WP_008718213.1 or WP_025483844.1

2. [LysW]-L-L-2-aminoadipate 6-kinase;[LysW]-L-2aminoadipate 6-kinase;[LysW]-L-2-aminoadipate 6-kinase
   ATP + C-terminal-L-glutamyl-gamma-L-alpha-aminoadipate(3-) → ADP + C-terminal-L-glutamyl-gamma-L-alpha-aminoadipate 6-phosphate(4-)  (system)
   Genes: WP_008721415.1

3. [LysW]-L-2-aminoadipate 6-phosphate reductase
   C-terminal-L-glutamyl-gamma-L-alpha-aminoadipate 6-phosphate(4-) + NADPH + H+ → C-terminal-L-glutamyl-gamma-L-alpha-aminoadipate semialdehyde(2-) + NADP+ + phosphate  (system)
   Genes: WP_008721411.1

4. 2-aminoadipatee:2-oxoglutarate aminotransferase;2-aminoadipate-2-oxoglutarate aminotransferase;L-2-aminoadipate aminotransferase;alpha-aminoadipate aminotransferase, EC 2.6.1.39
   2-oxoglutarate + L-2-aminoadipate ⇌ 2-oxoadipate + L-glutamate  (system)
   Genes: WP_008717191.1 or WP_008717192.1 or WP_008721707.1